Ubiquinone and other terpenoid-quinone biosynthesis in Allomeiothermus silvanus DSM 9946
Subsystem of KBase model GCF_000092125.1, a genome-scale metabolic model of Allomeiothermus silvanus DSM 9946. It holds 11 reactions and 4 genes.
The model file names no subsystems; reactions are grouped by the subsystem or pathway that their identifiers have in BiGG, VMH, KEGG or MetaCyc, so a group may be only a fragment of its pathway.

1. L-Tyrosine:2-oxoglutarate aminotransferase (rxn00527_c0), EC 2.6.1.1, 2.6.1.5, 2.6.1.57
   2-Oxoglutarate + L-Tyrosine ⇌ L-Glutamate + p-hydroxyphenylpyruvate  (cytosol)
   Genes: (MESIL_RS16015 and MESIL_RS10370 and MESIL_RS15185) or MESIL_RS13140

2. S-adenosyl-L-methionine:3-(all-trans-octaprenyl)benzene-1,2-diol 2-O-methyltransferase (rxn03395_c0), EC 2.1.1.222
   S-Adenosyl-L-methionine + 2-Octaprenyl-6-hydroxyphenol → S-Adenosyl-homocysteine + H+ + 2-Octaprenyl-6-methoxyphenol  (cytosol)

3. all-trans-octaprenyl-diphosphate:4-hydroxybenzoate 3-octaprenyltransferase (rxn03893_c0), EC 2.5.1.-, 2.5.1.39
   4-Hydroxybenzoate + Farnesylfarnesylgeraniol → PPi + H+ + 3-Octaprenyl-4-hydroxybenzoate  (cytosol)

4. 3-octaprenyl-4-hydroxybenzoate carboxy-lyase (rxn03393_c0), EC 4.1.1.-
   H+ + 3-Octaprenyl-4-hydroxybenzoate → CO2 + 2-Octaprenylphenol  (cytosol)

5. rxn03397_c0, EC 2.1.1.201
   S-Adenosyl-L-methionine + 2-Octaprenyl-6-methoxy-1,4-benzoquinone → S-Adenosyl-homocysteine + H+ + 2-Octaprenyl-3-methyl-6-methoxy-1,4-benzoquinone  (cytosol)

6. 2-Octaprenyl-3-methyl-6-methoxy-1,4-benzoquinone ,NADPH2:oxygen oxidoreductase (rxn04139_c0), EC 1.14.13.-
   NADPH + O2 + H+ + 2-Octaprenyl-3-methyl-6-methoxy-1,4-benzoquinone → H2O + NADP + 2-Octaprenyl-3-methyl-5-hydroxy-6-methoxy-1,4-benzoquinone  (cytosol)

7. 3-demethylubiquinone-9 3-o-methyltransferase (rxn11946_c0), EC 2.1.1.64
   S-Adenosyl-L-methionine + 2-Octaprenyl-3-methyl-5-hydroxy-6-methoxy-1,4-benzoquinone → S-Adenosyl-homocysteine + H+ + Ubiquinone-8  (cytosol)

8. Chorismate hydroxymutase (rxn01258_c0), EC 5.4.4.2, 5.4.99.6
   Chorismate → Isochorismate  (cytosol)

9. (1R,6R)-6-hydroxy-2-succinylcyclohexa-2,4-diene-1-carboxylate hydrolyase (2-succinylbenzoate-forming) (rxn02832_c0), EC 4.2.1.113
   SHCHC → H2O + Succinylbenzoate  (cytosol)

10. O-Succinylbenzoate:CoA ligase (AMP-forming) (rxn02831_c0), EC 6.2.1.26
   ATP + CoA + Succinylbenzoate → PPi + AMP + H+ + Succinylbenzoyl-CoA  (cytosol)

11. O-Succinylbenzoyl-CoA 1,4-dihydroxy-2-naphthoate-lyase (rxn02898_c0), EC 4.1.3.36
   Succinylbenzoyl-CoA → CoA + 1-4-Dihydroxy-2-naphthoate  (cytosol)